A KEGG organism pathway
Organism: Pseudoalteromonas sp. LC2018020214 (Prokaryotes > Bacteria > other Gammaproteobacteria > Pseudoalteromonas)
Projected from a reference pathway through KEGG orthologs, so not all of it need apply to this organism.

Reactions:
- 1-Hydroxymethylnaphthalene => 1-Naphthaldehyde. 1-Hydroxymethylnaphthalene + NAD+ <=> 1-Naphthaldehyde + NADH + H+ (R06917, EC 1.1.1.1). Catalysed by S-(hydroxymethyl)glutathione dehydrogenase / alcohol dehydrogenase: JG479_07210; alcohol dehydrogenase, propanol-preferring: adhP (JG479_17010).
- (2-Naphthyl)methanol => 2-Naphthaldehyde. (2-Naphthyl)methanol + NAD+ <=> 2-Naphthaldehyde + NADH + H+ (R06927, EC 1.1.1.1). Catalysed by S-(hydroxymethyl)glutathione dehydrogenase / alcohol dehydrogenase: JG479_07210; alcohol dehydrogenase, propanol-preferring: adhP.

This pathway is Naphthalene degradation - Pseudoalteromonas sp. LC2018020214.
KEGG pathway pslc00626
Class: Metabolism > Xenobiotics biodegradation and metabolism
